Terpenoid backbone biosynthesis - Bacillus thuringiensis serovar kurstaki YBT-1520
KEGG pathway bthr00900
Organism: Bacillus thuringiensis serovar kurstaki YBT-1520 (Prokaryotes > Bacteria > Bacilli > Bacillus)
Genes are placed on KEGG's reference pathway by orthology. The organism may not use every step.
Class: Metabolism > Metabolism of terpenoids and polyketides

Terpenoids, also known as isoprenoids, are a large class of natural products consisting of isoprene (C5) units. There are two biosynthetic pathways, the mevalonate pathway and the non-mevalonate pathway or the MEP/DOXP pathway, for the terpenoid building blocks: isopentenyl diphosphate (IPP) and dimethylallyl diphosphate (DMAPP). The action of prenyltransferases then generates higher-order building blocks: geranyl diphosphate (GPP), farsenyl diphosphate (FPP), and geranylgeranyl diphosphate (GGPP), which are the precursors of monoterpenoids (C10), sesquiterpenoids (C15), and diterpenoids (C20), respectively. Condensation of these building blocks gives rise to the precursors of sterols (C30) and carotenoids (C40). The MEP/DOXP pathway is absent in higher animals and fungi, but in green plants the MEP/DOXP and mevalonate pathways co-exist in separate cellular compartments. The MEP/DOXP pathway, operating in the plastids, is responsible for the formation of essential oil monoterpenes and linalyl acetate, some sesquiterpenes, diterpenes, and carotenoids and phytol. The mevalonate pathway, operating in the cytosol, gives rise to triterpenes, sterols, and most sesquiterpenes.

## C5 isoprenoid biosynthesis, non-mevalonate pathway (module M00096, complete in this genome)
Step 1: D-Glyceraldehyde 3-phosphate + Pyruvate <=> 1-Deoxy-D-xylulose 5-phosphate. Pyruvate + D-Glyceraldehyde 3-phosphate <=> 1-Deoxy-D-xylulose 5-phosphate + CO2 (R05636, EC 2.2.1.7). Catalysed by 1-deoxy-D-xylulose-5-phosphate synthase: YBT1520_22215.
Step 2: 1-Deoxy-D-xylulose 5-phosphate => 2-C-Methyl-D-erythritol 4-phosphate. 2-C-Methyl-D-erythritol 4-phosphate + NADP+ <=> 1-Deoxy-D-xylulose 5-phosphate + NADPH + H+ (R05688, EC 1.1.1.267). Catalysed by 1-deoxy-D-xylulose-5-phosphate reductoisomerase: YBT1520_20290, YBT1520_17745.
Step 3: 2-C-Methyl-D-erythritol 4-phosphate => 4-(Cytidine 5'-diphospho)-2-C-methyl-D-erythritol. 2-C-Methyl-D-erythritol 4-phosphate + CTP <=> 4-(Cytidine 5'-diphospho)-2-C-methyl-D-erythritol + Diphosphate (R05633, EC 2.7.7.60). Catalysed by 2-C-methyl-D-erythritol 4-phosphate cytidylyltransferase: ispD (YBT1520_00400).
Step 4: 4-(Cytidine 5'-diphospho)-2-C-methyl-D-erythritol => 2-Phospho-4-(cytidine 5'-diphospho)-2-C-methyl-D-erythritol. 4-(Cytidine 5'-diphospho)-2-C-methyl-D-erythritol + ATP <=> 2-Phospho-4-(cytidine 5'-diphospho)-2-C-methyl-D-erythritol + ADP (R05634, EC 2.7.1.148). Catalysed by 4-diphosphocytidyl-2-C-methyl-D-erythritol kinase: ipk (YBT1520_00200).
Step 5: 2-Phospho-4-(cytidine 5'-diphospho)-2-C-methyl-D-erythritol => 2-C-Methyl-D-erythritol 2,4-cyclodiphosphate. 2-Phospho-4-(cytidine 5'-diphospho)-2-C-methyl-D-erythritol <=> 2-C-Methyl-D-erythritol 2,4-cyclodiphosphate + CMP (R05637, EC 4.6.1.12). Catalysed by 2-C-methyl-D-erythritol 2,4-cyclodiphosphate synthase: ispF (YBT1520_00405).
Step 6: 2-C-Methyl-D-erythritol 2,4-cyclodiphosphate => 1-Hydroxy-2-methyl-2-butenyl 4-diphosphate. 2-C-Methyl-D-erythritol 2,4-cyclodiphosphate + 2 Reduced ferredoxin <=> 1-Hydroxy-2-methyl-2-butenyl 4-diphosphate + H2O + 2 Oxidized ferredoxin (R08689, EC 1.17.7.1). Catalysed by (E)-4-hydroxy-3-methylbut-2-enyl-diphosphate synthase: ispG (YBT1520_22735). Alternatively: 1-Hydroxy-2-methyl-2-butenyl 4-diphosphate + H2O + Oxidized flavodoxin <=> 2-C-Methyl-D-erythritol 2,4-cyclodiphosphate + Reduced flavodoxin (R10859, EC 1.17.7.3). Catalysed by (E)-4-hydroxy-3-methylbut-2-enyl-diphosphate synthase: ispG.
Step 7: 1-Hydroxy-2-methyl-2-butenyl 4-diphosphate => Isopentenyl diphosphate. 1-Hydroxy-2-methyl-2-butenyl 4-diphosphate + 2 Reduced ferredoxin + 2 H+ <=> Isopentenyl diphosphate + 2 Oxidized ferredoxin + H2O (R05884, EC 1.17.7.4). Catalysed by 4-hydroxy-3-methylbut-2-en-1-yl diphosphate reductase: ispH (YBT1520_22785).
Step 8: Isopentenyl diphosphate <=> Dimethylallyl diphosphate (R01123, EC 5.3.3.2). Catalysed by isopentenyl-diphosphate Delta-isomerase: YBT1520_08600.

## C10-C20 isoprenoid biosynthesis, bacteria (module M00364, complete in this genome)
Step 1: Dimethylallyl diphosphate + Isopentenyl diphosphate => Geranyl diphosphate. Dimethylallyl diphosphate + Isopentenyl diphosphate <=> Diphosphate + Geranyl diphosphate (R01658, EC 2.5.1.1). Catalysed by geranylgeranyl diphosphate synthase, type II: YBT1520_22220.
Step 2: Geranyl diphosphate + Isopentenyl diphosphate => trans,trans-Farnesyl diphosphate. Geranyl diphosphate + Isopentenyl diphosphate <=> Diphosphate + trans,trans-Farnesyl diphosphate (R02003, EC 2.5.1.10). Catalysed by geranylgeranyl diphosphate synthase, type II: YBT1520_22220.
Step 3: trans,trans-Farnesyl diphosphate + Isopentenyl diphosphate => Geranylgeranyl diphosphate. trans,trans-Farnesyl diphosphate + Isopentenyl diphosphate <=> Diphosphate + Geranylgeranyl diphosphate (R02061, EC 2.5.1.29). Catalysed by geranylgeranyl diphosphate synthase, type II: YBT1520_22220.

## Further reactions
Acetyl-CoA <=> Acetoacetyl-CoA. 2 Acetyl-CoA <=> CoA + Acetoacetyl-CoA (R00238, EC 2.3.1.9). Catalysed by acetyl-CoA C-acetyltransferase: YBT1520_19275, YBT1520_21355, YBT1520_28490.
1-Hydroxy-2-methyl-2-butenyl 4-diphosphate => Dimethylallyl diphosphate. Dimethylallyl diphosphate + 2 Oxidized ferredoxin + H2O <=> 1-Hydroxy-2-methyl-2-butenyl 4-diphosphate + 2 Reduced ferredoxin + 2 H+ (R08210, EC 1.17.7.4). Catalysed by 4-hydroxy-3-methylbut-2-en-1-yl diphosphate reductase: ispH.
trans,trans-Farnesyl diphosphate => di-trans,poly-cis-Undecaprenyl diphosphate. trans,trans-Farnesyl diphosphate + 8 Isopentenyl diphosphate <=> di-trans,poly-cis-Undecaprenyl diphosphate + 8 Diphosphate (R06447, EC 2.5.1.31). Catalysed by undecaprenyl diphosphate synthase: YBT1520_20300.
trans,trans-Farnesyl diphosphate => all-trans-Heptaprenyl diphosphate. trans,trans-Farnesyl diphosphate + 4 Isopentenyl diphosphate <=> all-trans-Heptaprenyl diphosphate + 4 Diphosphate (R09247, EC 2.5.1.30). Catalysed by heptaprenyl diphosphate synthase component 1: YBT1520_08665; heptaprenyl diphosphate synthase component 2: YBT1520_08675.

## Compounds on the reference map, across all species
Pyruvate; Acetyl-CoA; D-Glyceraldehyde 3-phosphate; Isopentenyl diphosphate; Dimethylallyl diphosphate; Acetoacetyl-CoA; Geranyl diphosphate; Geranylgeranyl diphosphate; (S)-3-Hydroxy-3-methylglutaryl-CoA; (R)-Mevalonate; trans,trans-Farnesyl diphosphate; (R)-5-Phosphomevalonate; (2E,6E)-Farnesol; (R)-5-Diphosphomevalonate; all-trans-Hexaprenyl diphosphate; cis-1,4-Polyisoprene; 2-trans,6-trans-Farnesal; all-trans-Nonaprenyl diphosphate; all-trans-Octaprenyl diphosphate; all-trans-Heptaprenyl diphosphate; Protein C-terminal S-farnesyl-L-cysteine; di-trans,poly-cis-Undecaprenyl diphosphate; Protein C-terminal S-farnesyl-L-cysteine methyl ester; Phytyl diphosphate; ditrans,polycis-Polyprenyl diphosphate; Polyprenol; 2-C-Methyl-D-erythritol 4-phosphate; 4-(Cytidine 5'-diphospho)-2-C-methyl-D-erythritol; 2-Phospho-4-(cytidine 5'-diphospho)-2-C-methyl-D-erythritol; 1-Deoxy-D-xylulose 5-phosphate; 2-C-Methyl-D-erythritol 2,4-cyclodiphosphate; 1-Hydroxy-2-methyl-2-butenyl 4-diphosphate; Isoprene; 2-cis,6-trans-Farnesyl diphosphate; all-trans-Decaprenyl diphosphate; trans,octacis-Decaprenyl diphosphate; Farnesylcysteine; 2-cis,6-cis-Farnesyl diphosphate; tritrans,heptacis-Undecaprenyl diphosphate; trans,polycis-Polyprenyl diphosphate; S-Farnesyl protein; trans,trans-Farnesyl phosphate; Isopentenyl phosphate; (R)-Mevalonate 3-phosphate; (R)-Mevalonate 3,5-bisphosphate; trans-Anhydromevalonate 5-phosphate

## Modules complete in this genome
C10-C20 isoprenoid biosynthesis, bacteria (M00364)
C5 isoprenoid biosynthesis, non-mevalonate pathway (M00096)

## Related pathways
Glycolysis / Gluconeogenesis; Ubiquinone and other terpenoid-quinone biosynthesis; Cysteine and methionine metabolism
